Exchange/demand reaction in Prevotella amnii DSM 23384 JCM 14753
Subsystem of AGORA2 Prevotella amnii DSM 23384 JCM 14753, a genome-scale metabolic model of Prevotella amnii DSM 23384 JCM 14753, version 2.01. It holds 94 reactions and 106 genes.
Reactions are grouped by the subsystem they have in other AGORA2 strains.

1. Demand for ATP, Cytosolic (DM_atp_c_)
   ATP + H2O => ADP + H+ + phosphate  (cytoplasm)

2. DNA replication (dreplication)
   => DNA replication  (cytoplasm)
   Genes: F596_RS0103245 and (F596_RS0110315 or F596_RS11550 or F596_RS11545 or F596_RS0100270 or F596_RS0104905 or F596_RS0109930 or F596_RS0103875 or F596_RS0103660 or F596_RS0109550) and F596_RS0106525 and unknown genes and F596_RS0101375 and unknown gene and F596_RS0105770 and F596_RS0108660 and F596_RS0101805 and F596_RS0100350 and unknown genes and F596_RS0107605 and F596_RS0110155 and (F596_RS0108605 or F596_RS0105095) and unknown gene and F596_RS0108190 and unknown gene and F596_RS0100450 and F596_RS0105280 and F596_RS0105025 and F596_RS0104285

3. Protein biosynthesis (pbiosynthesis)
   => Protein biosynthesis  (cytoplasm)
   Genes: F596_RS0100575 and F596_RS0103595 and F596_RS0103530 and F596_RS0106895 and F596_RS0103515 and F596_RS0103550 and F596_RS0107505 and F596_RS0104460 and F596_RS0103510 and F596_RS0104610 and F596_RS0104160 and F596_RS0103475 and F596_RS0103450 and F596_RS0100400 and F596_RS0103500 and F596_RS0106135 and F596_RS0103605 and F596_RS0106900 and F596_RS0102950 and F596_RS0103275 and F596_RS0103590 and F596_RS0103585 and F596_RS0103470 and F596_RS0105400 and F596_RS0103540 and F596_RS0106890 and F596_RS0106325 and F596_RS0102680 and F596_RS0100570 and F596_RS0103125 and unknown gene and F596_RS0103565 and F596_RS0103525 and F596_RS0104675 and F596_RS0103535 and F596_RS0103560 and F596_RS0109140 and F596_RS0103725 and unknown gene and F596_RS0103555 and F596_RS0103260 and F596_RS0103455 and F596_RS0102670 and F596_RS0103505 and unknown gene and F596_RS0103465 and F596_RS0103480 and F596_RS0108500 and unknown gene and F596_RS0103520 and F596_RS0100945 and F596_RS0102685 and F596_RS0103485 and F596_RS0103545 and F596_RS0104515 and unknown gene and F596_RS0103135 and unknown gene and F596_RS0103490 and F596_RS0104855 and F596_RS0101740 and F596_RS0107460 and F596_RS0107240 and F596_RS0103130 and F596_RS0106095 and F596_RS0104300 and F596_RS0103495 and F596_RS0101690 and F596_RS0106100 and F596_RS0103620 and F596_RS0109795 and F596_RS0106090 and F596_RS0104455 and F596_RS0107610 and F596_RS0109030 and F596_RS0103580 and F596_RS0104450

4. RNA transcription (rtranscription)
   => RNA transcription  (cytoplasm)
   Genes: F596_RS0105060 and unknown genes and F596_RS0104825 and F596_RS0100650 and F596_RS0104665 and F596_RS0104440 and unknown gene and F596_RS0104445 and (F596_RS0107420 or F596_RS0107860) and F596_RS0103600 and F596_RS0102020 and unknown gene

Boundary reactions, cytoplasm, leaves the system: 4-Hydroxy-benzyl alcohol; 5-deoxyribose; L-homocysteine.

Boundary reactions, cytoplasm, both ways: 4,5-dihydroxy-2,3-pentanedione; Produced biomass.

Boundary reactions, extracellular, both ways: meso-2,6-Diaminoheptanedioate; Acetate; Adenosine; Adenosylcobalamin; L-alanine; L-arginine; L-asparagine; Brivudine; (E)-5-(2-Bromovinyl)Uracil; calcium(2+); Cob(I)alamin; Cob(II)alamin; Cadmium; L-cysteinylglycine; Chloride; Carbon dioxide; Co2+; Cu2+; Cytidine; 2-deoxyadenosine; Deoxycytidine; Gemcitabine; 2,2-Difluorodeoxyuridine; Deoxyguanosine; Deoxyinosine; Deoxyuridine; Fe2+; Fe3+; Folate; D-Fructose; Fumarate; D-Galactose; glycolaldehyde; D-glucose; Glycerol; Glycerol 3-phosphate; Guanosine; Oxidized glutathione; proton; Water; Hg2+; L-histidine; Hypoxanthine; L-isoleucine; Inosine; potassium; Lactulose; Lactose; L-leucine; L-lysine; Maltose; mannotriose (beta-1,4); L-Methionine Sulfoxide; magnesium; Mn2+; Menaquinone 7; Sodium; Ammonium; O2; octadecanoate (n-C18:0); Lead; L-phenylalanine; Protoheme; hydrogenphosphate; (R)-Pantothenate; Diphosphate; L-proline; Putrescine; L-serine; Siroheme; sulfate; Spermidine; Sorivudine; Succinate; Thiamin; L-threonine; Thymidine; L-tryptophan; tetradecanoate (n-C14:0); L-tyrosine; Urea; Uridine; L-valine; Xanthine; Zinc.